One subsystem of Lahtvee2016 - Automatically generated model for S. cerevisiae - osmo400_1 (BioModels MODEL1511100012), a genome-scale metabolic model of Saccharomyces cerevisiae: 8 reactions.

reaction | equation | compartment | EC | gene rule | PMID
aldehyde dehydrogenase (2-methylbutanol, NADP) | NADPH + 2-methylbutyraldehyde -> NADP(+) + 2-methyl-1-butanol | cytosol | - | - | -
Alcohol Acetyltransferase (2-methylbutanol) | acetyl-CoA + 2-methyl-1-butanol -> CoA + 2-methylbutyl acetate | cytosol | - | - | -
Isoamyl acetate-hydrolyzing esterase | isoamyl acetate + H2O -> acetate + Isoamyl alcohol | cytosol | - | - | -
Alcohol Acetyltransferase (isoamyl alcohol) | acetyl-CoA + Isoamyl alcohol -> CoA + isoamyl acetate | cytosol | - | - | -
Isobutyl acetate-hydrolyzing esterase | isobutyl acetate + H2O <-> acetate + isobutyl alcohol | cytosol | - | - | -
Ethyl acetate-hydrolyzing esterase | acetic ester + H2O <-> acetate + ethanol | cytosol | - | - | -
Alcohol Acetyltransferase (ethanol) | acetyl-CoA + ethanol -> CoA + acetic ester | cytosol | - | - | -
Alcohol Acetyltransferase (isobutyl alcohol) | acetyl-CoA + isobutyl alcohol -> CoA + isobutyl acetate | cytosol | - | - | -

Subsystem: Complex Alcohol Metabolism